target_model_Cluster01_t1pks_nrps (kaist-sbml/gem): Purine metabolism
Organism: an organism or community that the file does not name
10 reactions and 20 genes.

1. polyribonucleotide:phosphate guanylyltransferase (R00439)
   Phosphate <=> RNA + GDP  (cytoplasm)
   Genes: XNR_RS05605

2. ATP:polynucleotide adenylyltransferase; (R00435)
   Diphosphate <=> RNA + ATP  (cytoplasm)
   Genes: XNR_RS18385 or XNR_RS18390 or XNR_RS18610 or XNR_RS26635

3. polyribonucleotide:phosphate adenylyltransferase (R00437)
   Phosphate <=> RNA + ADP  (cytoplasm)
   Genes: XNR_RS05605

4. GTP:RNA guanylyltransferase (DNA-directed); (R00441)
   Diphosphate <=> RNA + GTP  (cytoplasm)
   Genes: XNR_RS18385 or XNR_RS18390 or XNR_RS18610 or XNR_RS26635

5. GTP diphosphate-lyase (cyclizing; 3',5'-cyclic-GMP-forming) (R00434)
   3',5'-Cyclic GMP + Diphosphate <=> GTP  (cytoplasm)
   Genes: XNR_RS29280 or XNR_RS12885

6. Deoxyguanosine 5'-triphosphate:DNA deoxynucleotidyltransferase (DNA-directed) (R00376)
   Diphosphate <=> dGTP + DNA  (cytoplasm)
   Genes: XNR_RS27095 or XNR_RS16885 or XNR_RS01685 or XNR_RS03595 or XNR_RS24720 or XNR_RS25215 or XNR_RS24165 or XNR_RS23845 or XNR_RS14910 or XNR_RS25220 or XNR_RS14175

7. Deoxyadenosine 5'-triphosphate:DNA deoxynucleotidyltransferase (DNA-directed) (R00375)
   Diphosphate <=> DNA + dATP  (cytoplasm)
   Genes: XNR_RS27095 or XNR_RS16885 or XNR_RS01685 or XNR_RS03595 or XNR_RS24720 or XNR_RS25215 or XNR_RS24165 or XNR_RS23845 or XNR_RS14910 or XNR_RS25220 or XNR_RS14175

8. Xanthosine-5'-phosphate:ammonia ligase (AMP-forming) (R01230)
   2 H+ + GMP + Diphosphate + AMP <=> Ammonium + Xanthosine 5'-phosphate + ATP  (cytoplasm)
   Genes: XNR_RS13025

9. Urea amidohydrolase (R00131)
   H2O + Urea + 2 H+ <=> CO2 + 2 Ammonium  (cytoplasm)
   Genes: XNR_RS22080

10. ATP diphosphate-lyase (cyclizing; 3',5'-cyclic-AMP-forming) (R00089)
   ATP <=> cAMP + Diphosphate  (cytoplasm)
   Genes: XNR_RS29280 or XNR_RS12885

Genes: XNR_RS05605, XNR_RS18385, XNR_RS18390, XNR_RS18610, XNR_RS26635, XNR_RS29280, XNR_RS12885, XNR_RS27095, XNR_RS16885, XNR_RS01685, XNR_RS03595, XNR_RS24720, XNR_RS25215, XNR_RS24165, XNR_RS23845, XNR_RS14910, XNR_RS25220, XNR_RS14175, XNR_RS13025, XNR_RS22080